One subsystem of Model Exported from COBRA Toolbox (emilpaulitz/PCM), a genome-scale metabolic model of an organism or community that the file does not name: 3 reactions.

1. 7,8-diaminononanoate:carbon-dioxide cyclo-ligase
   Adenosine 5-triphosphate + 7,8-Diaminononanoate + CO2, carbon dioxide → Adenosine 5-diphosphate + Orthophosphate + 2 H+, proton + Dethiobiotin  (chloroplast)
   Note: Evidence and GPR from Uniprot or BRENDA

2. S-adenosyl-L-methionine:8-amino-7-oxononanoate aminotransferase
   8-Amino-7-oxononanoate + S-Adenosylmethionine → 7,8-Diaminononanoate + S-Adenosyl-4-methylthio-2-oxobutanoate  (chloroplast)
   Note: Evidence and GPR from Uniprot or BRENDA

3. S-adenosyl-L-methionine:8-amino-7-oxononanoate aminotransferase (reversible)
   7,8-Diaminononanoate + S-Adenosyl-4-methylthio-2-oxobutanoate → 8-Amino-7-oxononanoate + S-Adenosylmethionine  (chloroplast)
   Note: Evidence and GPR from Uniprot or BRENDA

Subsystem: MetaCyc:biotin biosynthesis from 8-amino-7-oxononanoate I